One subsystem of 1261067.4 (emmamglass/Gardnerella_Pangenome), a genome-scale metabolic model of Gardnerella vaginalis JCP8151A: 5 reactions and 6 genes.
The model file names no subsystems; reactions are grouped by the subsystem or pathway that their identifiers have in BiGG, VMH, KEGG or MetaCyc, so a group may be only a fragment of its pathway.
Gene identifiers with a prefix, such as gvg:HMPREF0421_20527, appear to be sequence matches in KEGG and can belong to other species.

- 2-Hydroxybutyrate + NAD <-> NADH + H+ + 2-Oxobutyrate in the cytosol. 2-Hydroxybutyrate:NAD+ oxidoreductase (EC 1.1.1.27), encoded by gvg:HMPREF0421_20527 or gva:HMPREF0424_0663.
- 2-Oxobutyrate + CoA <-> Formate + Propionyl-CoA in the cytosol. 2-Oxobutanoate formate lyase (EC 2.3.1.-, 2.3.1.54), encoded by gvg:HMPREF0421_20633.
- Propionyl-CoA + Phosphate <-> Propionyl phosphate + CoA in the cytosol. PTAALT-RXN (EC 2.3.1.-, 2.3.1.222, 2.3.1.8), encoded by gvh:HMPREF9231_0975.
- Propionate + ATP <-> ADP + Propionyl phosphate in the cytosol. ATP:propanoate phosphotransferase (EC 2.7.2.1, 2.7.2.15), encoded by gvh:HMPREF9231_0976.
- 1,2-Propanediol + NAD <-> NADH + H+ + L-Lactaldehyde in the cytosol. Propane-1,2-diol:NAD+ oxidoreductase (EC 1.1.1.77), encoded by gvh:HMPREF9231_0868.

Genes: gvh:HMPREF9231_0975, gvg:HMPREF0421_20633, gvg:HMPREF0421_20527, gva:HMPREF0424_0663, gvh:HMPREF9231_0976, gvh:HMPREF9231_0868

Subsystem: Propanoate metabolism